Carbon fixation pathways in prokaryotes - Streptococcus pneumoniae SPNA45 (serotype 3)
KEGG pathway snu00720
Organism: Streptococcus pneumoniae SPNA45 (serotype 3) (Prokaryotes > Bacteria > Bacilli > Streptococcus)
Projected from a reference pathway through KEGG orthologs, so not all of it need apply to this organism.
Class: Metabolism > Energy metabolism

Phosphate acetyltransferase-acetate kinase pathway, acetyl-CoA => acetate (module M00579, complete in this genome)
1) Acetyl-CoA <=> Acetyl phosphate. Acetyl-CoA + Orthophosphate <=> CoA + Acetyl phosphate (R00230, EC 2.3.1.8). Catalysed by phosphate acetyltransferase: pta (SPNA45_01393).
2) Acetyl phosphate <=> Acetate. ATP + Acetate <=> ADP + Acetyl phosphate (R00315, EC 2.7.2.1). Catalysed by acetate kinase: ackA (SPNA45_00178).

Further reactions
- Acetyl-CoA => Malonyl-CoA. ATP + Acetyl-CoA + HCO3- <=> ADP + Orthophosphate + Malonyl-CoA (R00742, EC 6.4.1.2). Catalysed by acetyl-CoA carboxylase, biotin carboxylase subunit: accC (SPNA45_01629); acetyl-CoA carboxylase carboxyl transferase subunit alpha: accA (SPNA45_01627); acetyl-CoA carboxylase carboxyl transferase subunit beta: accD (SPNA45_01628); acetyl-CoA carboxylase biotin carboxyl carrier protein: fabE (SPNA45_01631).
- Phosphoenolpyruvate => Oxaloacetate. Orthophosphate + Oxaloacetate <=> H2O + Phosphoenolpyruvate + CO2 (R00345, EC 4.1.1.31). Catalysed by phosphoenolpyruvate carboxylase: ppc (SPNA45_01363).
- Formate + Tetrahydrofolate => 10-Formyltetrahydrofolate. Tetrahydrofolate + Formate + ATP <=> ADP + Orthophosphate + 10-Formyltetrahydrofolate (R00943, EC 6.3.4.3). Catalysed by formate--tetrahydrofolate ligase: fhs1 (SPNA45_00959).
- 10-Formyltetrahydrofolate => 5,10-Methenyltetrahydrofolate. 5,10-Methenyltetrahydrofolate + H2O <=> 10-Formyltetrahydrofolate + H+ (R01655, EC 3.5.4.9). Catalysed by methylenetetrahydrofolate dehydrogenase (NADP+) / methenyltetrahydrofolate cyclohydrolase: folD (SPNA45_01140).
- 5,10-Methenyltetrahydrofolate => 5,10-Methylenetetrahydrofolate. 5,10-Methylenetetrahydrofolate + NADP+ <=> 5,10-Methenyltetrahydrofolate + NADPH (R01220, EC 1.5.1.5). Catalysed by methylenetetrahydrofolate dehydrogenase (NADP+) / methenyltetrahydrofolate cyclohydrolase: folD.
- 5,10-Methylenetetrahydrofolate => 5-Methyltetrahydrofolate. 5-Methyltetrahydrofolate + NAD+ <=> 5,10-Methylenetetrahydrofolate + NADH + H+ (R07168, EC 1.5.1.54). Catalysed by methylenetetrahydrofolate reductase (NADH): metF (SPNA45_01512).

Modules complete in this genome
- Phosphate acetyltransferase-acetate kinase pathway, acetyl-CoA => acetate (M00579)
